KBase model GCF_000148645.1, a genome-scale metabolic model of Ferrimonas balearica DSM 9799: subsystems with one or two reactions
The model file names no subsystems; reactions are grouped by the subsystem or pathway that their identifiers have in BiGG, VMH, KEGG or MetaCyc, so a group may be only a fragment of its pathway.

Biosynthesis of siderophore group nonribosomal peptides
- H2O + Isochorismate → Pyruvate + 2,3-Dihydroxy-2,3-dihydrobenzoate in the cytosol. Isochorismate pyruvate-hydrolase (EC 3.3.2.1), encoded by FBAL_RS12470.

Starch and sucrose metabolism
- H2O + Maltose → 2 D-Glucose in the cytosol. maltose glucohydrolase (EC 3.2.1.20), encoded by FBAL_RS05645 or FBAL_RS05625.

Cysteine Metabolism
- H2O + ATP + GTP + Sulfate ⇌ Phosphate + PPi + GDP + H+ + APS in the cytosol. Sulfate adenyltransferase, encoded by cysN and cysD.
- H2S2O3 + O-Acetyl-L-serine + trdrd → Acetate + H+ + Sulfite + L-Cysteine + trdox in the cytosol. O3-acetyl-L-serine:thiosulfate 2-amino-2-carboxyethyltransferase (reducing, L-cysteine-forming) (EC 2.5.1.47, 2.5.1.49), encoded by cysK.

S-adenosyl-L-methionine cycle I
- S-Ribosylhomocysteine → Homocysteine + 4-5-dihydroxy-2-3-pentanedione in the cytosol. S-ribosylhomocysteine lyase (EC 4.4.1.21), encoded by luxS.

glycerol-3-phosphate to cytochrome bo oxidase electron transfer
- Glycerol-3-phosphate + Ubiquinone-8 → Glycerone-phosphate + Ubiquinol-8 in the cytosol. sn-glycerol 3-phosphate:ubiquinone-8 oxidoreductase (EC 1.1.5.3, 1.1.99.5), encoded by FBAL_RS12535.
- Glycerol-3-phosphate + 2-Demethylmenaquinone 8 → Glycerone-phosphate + 2-Demethylmenaquinol 8 in the cytosol. anaerobic glycerol-3-phosphate dehydrogenase (EC 1.1.5.3, 1.1.99.5), encoded by FBAL_RS12535.

superpathway of (Kdo)2-lipid A biosynthesis
- D-Arabinose5-phosphate ⇌ D-Ribulose5-phosphate in the cytosol. D-arabinose-5-phosphate aldose-ketose-isomerase (EC 5.3.1.13), encoded by FBAL_RS17585.

(aminomethyl)phosphonate degradation
- H2O + PPi → 2 Phosphate + H+ in the cytosol. diphosphate phosphohydrolase (EC 3.6.1.1), encoded by FBAL_RS02995.

Taurine and hypotaurine metabolism
- ATP + Acetate ⇌ ADP + Acetylphosphate in the cytosol. ATP:acetate phosphotransferase (EC 2.7.2.1, 2.7.2.15), encoded by FBAL_RS13025.
- Phosphate + Acetyl-CoA ⇌ CoA + Acetylphosphate in the cytosol. acetyl-CoA:phosphate acetyltransferase (EC 2.3.1.8), encoded by pta.

spermine and spermidine degradation I
- Acetyl-CoA + Spermidine → CoA + H+ + N1-Acetylspermidine in the cytosol. Spermidine acetyltransferase (EC 2.3.1.57), encoded by speG.

Inositol phosphate metabolism
- H2O + Inositol 1-phosphate → Phosphate + L-Inositol in the cytosol. 1D-myo-Inositol 1-phosphate phosphohydrolase (EC 3.1.3.25), encoded by suhB.
- H2O + Inositol 4-phosphate → Phosphate + L-Inositol in the cytosol. 1D-myo-Inositol 4-phosphate phosphohydrolase (EC 3.1.3.25), encoded by suhB.

Purine and Pyrimidine Biosynthesis
- S-Dihydroorotate + Menaquinone 8 → Orotate + Menaquinol 8 in the cytosol. dihydroorotic acid (menaquinone-8) (EC 1.3.3.1), encoded by pyrD.

Methane metabolism
- H2O + D-fructose-1,6-bisphosphate → Phosphate + D-fructose-6-phosphate in the cytosol. D-Fructose-1,6-bisphosphate 1-phosphohydrolase (EC 3.1.3.11), encoded by FBAL_RS03000.
- D-fructose-1,6-bisphosphate ⇌ Glycerone-phosphate + Glyceraldehyde3-phosphate in the cytosol. D-fructose-1,6-bisphosphate D-glyceraldehyde-3-phosphate-lyase (glycerone-phosphate-forming) (EC 4.1.2.13), encoded by fba.

Cyanoamino acid metabolism
- L-Glutamate + L-3-Cyanoalanine ⇌ H2O + gamma-Glutamyl-beta-cyanoalanine in the cytosol. (5-Glutamyl)-peptide:amino-acid 5-glutamyltransferase (EC 2.3.2.2), encoded by ggt and ggt and ggt.

Teichoic acid biosynthesis
- Isopentenyldiphosphate + all-trans-Hexaprenyl diphosphate → PPi + H+ + all-trans-Heptaprenyl diphosphate in the cytosol. trans-hexaprenyltranstransferase (EC 2.5.1.-, 2.5.1.30), encoded by ispB.

superpathway of phospholipid biosynthesis I (bacteria)
- Glycerol-3-phosphate + strcoa → CoA + 1-octadecanoyl-sn-glycerol 3-phosphate in the cytosol. acyl-CoA:sn-glycerol-3-phosphate 1-O-acyltransferase (EC 2.3.1.15), encoded by plsB or (plsX and plsY).

Peptidoglycan Metabolism
- ATP + NH3 + Undecaprenyl-diphospho-N-acetylmuramoyl-(N-acetylglucosamine)-L-alanyl-D-glutamyl-L-lysyl-D-alanyl-D-alanine → ADP + Phosphate + H+ + Undecaprenyl-diphospho-N-acetylmuramoyl-(N-acetylglucosamine)-L-alanyl-D-glutaminyl-L-lysyl-D-alanyl-D-alanine in the cytosol. Undecaprenyl-diphospho-N-acetylmuramoyl-(N-acetylglucosamine)- (EC 6.3.1.2), encoded by glnA.

Transport, periplasmatic
- H+ [extracellular space] + Uridine [extracellular space] ⇌ H+ [cytosol] + Uridine [cytosol]. Uridine permease, encoded by FBAL_RS06275 and FBAL_RS10690 and FBAL_RS14680 and FBAL_RS02815.

superoxide radicals degradation
- 2 H+ + 2 O2- → O2 + H2O2 in the cytosol. Superoxide:superoxide oxidoreductase (EC 1.15.1.1), encoded by sodB.

superpathway of chorismate metabolism
- H2O + GTP → Formate + H+ + 7,8-Dihydroneopterin 3'-triphosphate in the cytosol. GTP 7,8-8,9-dihydrolase (EC 3.5.4.16), encoded by folE or folE2.
- 1-4-Dihydroxy-2-naphthoate + Farnesylfarnesylgeraniol → CO2 + PPi + 2-Demethylmenaquinol 8 in the cytosol. 1,4-dihydroxy-2-naphthoate octaprenyltransferase (EC 2.5.1.74), no gene assigned.

Galactose metabolism
- UDP-glucose ⇌ UDP-galactose in the cytosol. UDPglucose 4-epimerase (EC 5.1.3.2), encoded by FBAL_RS11085 and galE.

Citric Acid Cycle
- Fumarate + Menaquinol 8 ⇌ Succinate + Menaquinone 8 in the cytosol. fumarate reductase (EC 1.3.99.1), encoded by (sdhA and FBAL_RS02380) or (FBAL_RS09145 and sdhD and FBAL_RS11495 and FBAL_RS10750 and sdhC) or (sdhA and FBAL_RS02385 and FBAL_RS02380 and FBAL_RS12695).
- Fumarate + 2-Demethylmenaquinol 8 ⇌ Succinate + 2-Demethylmenaquinone 8 in the cytosol. fumarate reductase (EC 1.3.99.1), encoded by (sdhA and FBAL_RS02380) or (FBAL_RS09145 and sdhD and FBAL_RS11495 and FBAL_RS10750 and sdhC) or (sdhA and FBAL_RS02385 and FBAL_RS02380 and FBAL_RS12695).

Oxidoreduction of electron transfer metabolites
- NADH [cytosol] + 4.5 H+ [cytosol] + Ubiquinone-8 [cytosol] ⇌ NAD [cytosol] + 3.5 H+ [extracellular space] + Ubiquinol-8 [cytosol]. NADH dehydrogenase (ubiquinone-8 & 3.5 protons) (EC 1.6.5.3), encoded by FBAL_RS07790 and FBAL_RS07780 and FBAL_RS07775.

rubber biosynthesis
- Isopentenyldiphosphate + Farnesyldiphosphate → PPi + H+ + trans,trans,cis-Geranylgeranyl diphosphate in the cytosol. Farnesyl diphosphate:Isopentenyl diphosphate farnesyl cistransferase (EC 2.5.1.-), encoded by uppS.

Lipid A-core biosynthesis (E. coli K-12)
- 3 H+ + kdo2-lipid a + ADP-L-glycero-D-manno-heptose → ADP + heptosyl-kdo2-lipidA in the cytosol. heptosyltransferase I (LPS core synthesis) (EC 2.4.-.-), no gene assigned.
- ADP-L-glycero-D-manno-heptose + heptosyl-kdo2-lipidA ⇌ ADP + heptosyl-heptosyl-kdo2-lipidA in the cytosol. heptosyltransferase II (LPS core synthesis) (EC 2.-.-.-), encoded by FBAL_RS00775.

Lipids
- NADH + H+ + (2E)-Hexadecenoyl-CoA → NAD + Palmitoyl-CoA in the cytosol. acyl-CoA dehydrogenase (hexadecanoyl-CoA), encoded by FBAL_RS11245 and fadE.

Butanoate metabolism
- NADH + H+ + Butanal ⇌ NAD + n-Butanol in the cytosol. rxn02527 (EC 1.1.1.-), encoded by FBAL_RS07415.
- ATP + CoA + Acetoacetate → PPi + AMP + H+ + Acetoacetyl-CoA in the cytosol. Acetoacetate:CoA ligase (AMP-forming) (EC 6.2.1.16), encoded by FBAL_RS15530 and fadD and FBAL_RS00575 and fadD and FBAL_RS19270 and FBAL_RS06860.

Fructose and mannose metabolism
- D-fructose-1-phosphate ⇌ Glycerone-phosphate + D-Glyceraldehyde in the cytosol. D-Fructose 1-phosphate D-glyceraldehyde-3-phosphate-lyase (EC 4.1.2.13), encoded by fba.

heterolactic fermentation
- NAD + 6-Phospho-D-gluconate ⇌ NADH + CO2 + D-Ribulose5-phosphate in the cytosol. rxn11040 (EC 1.1.1.343, 1.1.1.44), encoded by gndA.

ATP biosynthesis
- ADP [cytosol] + Phosphate [cytosol] + 4 H+ [extracellular space] ⇌ H2O [cytosol] + ATP [cytosol] + 3 H+ [cytosol]. F(1)-ATPase (EC 3.6.3.14, 7.1.2.2), encoded by atpH and atpG and FBAL_RS19320 and atpA and atpD.

adenosylcobalamin biosynthesis II (aerobic)
- S-Adenosyl-L-methionine + UroporphyrinogenIII ⇌ S-Adenosyl-homocysteine + H+ + Precorrin 1 in the cytosol. S-adenosyl-L-methionine:uroporphyrinogen-III C-methyltransferase (EC 2.1.1.107), encoded by FBAL_RS19665 and cobA.
- S-Adenosyl-L-methionine + Precorrin 1 ⇌ S-Adenosyl-homocysteine + Precorrin 2 in the cytosol. S-adenosyl-L-methionine:precorrin-1 C-methyltransferase (EC 2.1.1.107), encoded by FBAL_RS19665 and cobA.

D-Alanine metabolism
- L-Alanine ⇌ D-Alanine in the cytosol. alanine racemase (EC 5.1.1.1), encoded by alr.
- ATP + 2 D-Alanine → ADP + Phosphate + H+ + Ala-Ala in the cytosol. D-AlanineD-Alanine ligase (ADP-forming) (EC 6.3.2.4), no gene assigned.

superpathway of methylglyoxal degradation
- D-Lactate + Ubiquinone-8 → Pyruvate + Ubiquinol-8 in the cytosol. D-lactate dehydrogenase (EC 1.1.-.-, 1.1.2.4, 1.1.5.-), encoded by FBAL_RS09400.

aerobic respiration I (cytochrome c)
- NADH + H+ + Ubiquinone-8 → NAD + Ubiquinol-8 in the cytosol. dihydronicotinamide adenine dinucleotide-coenzyme Q reductase (EC 1.6.5.2, 1.6.5.3, 1.6.5.9), encoded by FBAL_RS18185 and FBAL_RS15030.
- Succinate + Ubiquinone-8 ⇌ Fumarate + Ubiquinol-8 in the cytosol. fumarate reductase complex (i.e. FRD, involved in anaerobic respiration, repressed in aerobic respiration) (EC 1.3.5.1, 1.3.99.1), encoded by (sdhA and FBAL_RS02380) or (FBAL_RS09145 and sdhD and FBAL_RS11495 and FBAL_RS10750 and sdhC) or (sdhA and FBAL_RS12695 and FBAL_RS02380 and FBAL_RS02385).

ophiobolin F biosynthesis
- Isopentenyldiphosphate + Geranylgeranyl diphosphate → PPi + H+ + pendp in the cytosol. geranylgeranyl-diphosphate:isopentenyl-diphosphate transtransferase (EC 2.5.1.81), encoded by ispB.

Tryptophan metabolism
- O2 + L-Tryptophan → N-Formylkynurenine in the cytosol. L-tryptophan:oxygen 2,3-oxidoreductase (decyclizing) (EC 1.13.11.11, 1.13.11.52), encoded by FBAL_RS17865.
- H2O + N-Formylkynurenine ⇌ Formate + H+ + L-Kynurenine in the cytosol. N-Formyl-L-kynurenine amidohydrolase (EC 3.5.1.9), encoded by FBAL_RS07855.

enterobacterial common antigen biosynthesis
- UDP-N-acetylglucosamine + Undecaprenylphosphate ⇌ UMP + Undecaprenyl diphospho N-acetyl-glucosamine in the cytosol. UDP-N-acetyl-D-glucosamine:undecaprenyl-phosphate N-acetyl-D-glucosamine phosphotransferase (EC 2.7.8.33), encoded by wecA.

Quinone Biosynthesis
- Isopentenyldiphosphate + pendp → PPi + H+ + all-trans-Hexaprenyl diphosphate in the cytosol. PPTT (EC 2.5.1.-, 2.5.1.33), encoded by ispB.

Selenocompound metabolism
- H2O + ATP + Selenide ⇌ Phosphate + AMP + 2 H+ + Selenophosphate in the cytosol. ATP:selenide, water phosphotransferase (EC 2.7.9.3), encoded by selD.

pyruvate fermentation to hexanol (engineered)
- NADH + H+ + (2E)-Hexenoyl-CoA → NAD + Hexanoyl-CoA in the cytosol. trans-2-hexenoyl-CoA  reductase (NAD+) (EC 1.3.1.44), encoded by FBAL_RS11245 and fadE.

long-chain fatty acid activation
- ATP + CoA + ocdca → PPi + AMP + H+ + strcoa in the cytosol. acyl-coenzyme A ligase (EC 6.2.1.3), encoded by FBAL_RS15530 and fadD and FBAL_RS00575 and fadD and FBAL_RS19270 and FBAL_RS06860.
- ATP + CoA + Myristic acid → PPi + AMP + H+ + Myristoyl-CoA in the cytosol. acyl-coenzyme A ligase (EC 6.2.1.3), encoded by FBAL_RS15530 and fadD and FBAL_RS00575 and fadD and FBAL_RS19270 and FBAL_RS06860.

Methionine and cysteine metabolism
- Succinate + H+ + Cystathionine ⇌ L-Cysteine + O-Succinyl-L-homoserine in the cytosol. O-Succinyl-L-homoserine succinate-lyase (adding cysteine) (EC 2.5.1.48), encoded by metB.

L-valine degradation I
- FADH2 + Methacrylyl-CoA → FAD + H+ + Isobutyryl-CoA in the cytosol. isobutyryl-CoA dehydrogenase (EC 1.3.8.-), encoded by FBAL_RS05270.

Valine, leucine, and isoleucine metabolism
- NAD + 3-Hydroxyisobutyrate ⇌ NADH + H+ + 3-Oxo-2-methylpropanoate in the cytosol. 3-Hydroxy-2-methylpropanoate:NAD+ oxidoreductase (EC 1.1.1.31), encoded by mmsB or (fadB and fadJ).

Carbon fixation pathways in prokaryotes
- Fumarate + FADH2 → FAD + Succinate + H+ in the cytosol. Succinate:(acceptor) oxidoreductase (EC 1.3.99.1), encoded by sdhC or sdhD or (sdhA and FBAL_RS02385 and FBAL_RS02380 and FBAL_RS12695) or (FBAL_RS09145 and FBAL_RS10750 and FBAL_RS11495).

superpathway of cytosolic glycolysis (plants), pyruvate dehydrogenase and TCA cycle
- NAD + CoA + 2-Oxoglutarate ⇌ NADH + CO2 + Succinyl-CoA in the cytosol. 2-Oxoglutarate dehydrogenase complex (EC 1.2.1.M9, 1.2.4.2, 1.8.1.4), encoded by sucA or odhB.

Channel-type facilitator
- H+ [extracellular space] + K+ [cytosol] ⇌ H+ [cytosol] + K+ [extracellular space]. potassium transport out via proton antiport (EC 2.A.37.-.-), encoded by (FBAL_RS00075 and FBAL_RS00095) or trkA.

Nucleotide Metabolism
- AMP + Triphosphate ⇌ ADP + PPi in the cytosol. adenylate kinase (Inorganic triphosphate), encoded by adk.

Aminobenzoate degradation
- H2O + 4-Nitrophenyl phosphate → Phosphate + PNP in the cytosol. 4-Nitrophenyl phosphate phosphohydrolase (EC 3.1.3.1, 3.1.3.2, 3.1.3.41), encoded by FBAL_RS06395 and FBAL_RS09200 and FBAL_RS10790.

superpathway of histidine, purine, and pyrimidine biosynthesis
- S-Dihydroorotate + Ubiquinone-8 → Orotate + Ubiquinol-8 in the cytosol. (S)-dihydroorotate:quinone oxidoreductase (EC 1.3.3.1, 1.3.5.2), encoded by pyrD.

Transport, Outer Membrane Porin
- K+ [extracellular space] ⇌ K+ [cytosol]. Potassium uptake (EC 1.A.1.-.-), encoded by FBAL_RS03335 and FBAL_RS02610 and FBAL_RS08575.

Respiration
- NADP + H+ + Reducedferredoxin ⇌ NADPH + Oxidizedferredoxin in the cytosol. Ferredoxin:NADP+ oxidoreductase (EC 1.18.1.2), encoded by FBAL_RS03510.

pentose phosphate pathway (oxidative branch) I
- NADP + D-glucose-6-phosphate ⇌ NADPH + H+ + 6-phospho-D-glucono-1-5-lactone in the cytosol. D-glucose-6-phosphate:NADP+ 1-oxidoreductase (EC 1.1.1.363, 1.1.1.49), encoded by zwf.

Fatty acid activation
- ATP + CoA + octadecenoate → PPi + AMP + Octadecenoyl-CoA in the cytosol. fatty-acid--CoA ligase (octadecenoate), encoded by FBAL_RS15530 and fadD and FBAL_RS00575 and fadD and FBAL_RS19270 and FBAL_RS06860.

L-lysine biosynthesis I
- Pyruvate + L-Aspartate4-semialdehyde → 2 H2O + H+ + Dihydrodipicolinate in the cytosol. L-Aspartate-4-semialdehyde hydro-lyase (adding pyruvate and cyclizing) (EC 4.2.1.52), no gene assigned.

Fatty acid synthesis
- 16 NADPH + 15 H+ + Acetoacetyl-ACP + 7 Malonyl-acyl-carrierprotein- → 8 H2O + 16 NADP + 7 CO2 + 7 ACP + Octadecanoyl-ACP in the cytosol. Fatty acid biosynthesis (n-C18:0), no gene assigned.